One subsystem of output (mishakula-group/BioEMMA_article), a genome-scale metabolic model of an organism or community that the file does not name: 8 reactions and 6 genes.

1. ATP:2-dehydro-3-deoxy-D-gluconate 6-phosphotransferase, EC 2.7.1.178, 2.7.1.45
   ATP + 2-keto-3-deoxygluconate => H+ + ADP + 2-Keto-3-deoxy-6-phosphogluconate  (cytosol)
   Genes: BJKHBEAE_03030

2. 2-dehydro-3-deoxy-D-gluconate-6-phosphate D-glyceraldehyde-3-phosphate-lyase, EC 4.1.2.55, 4.1.2.14
   2-Keto-3-deoxy-6-phosphogluconate <=> Pyruvate + Glyceraldehyde3-phosphate  (cytosol)
   Genes: BJKHBEAE_00139

3. 2-dehydro-3-deoxy-D-galactonate-6-phosphate D-glyceraldehyde-3-phosphate-lyase (pyruvate-forming), EC 4.1.2.55, 4.1.2.14
   2-Dehydro-3-deoxy-D-galactonate 6-phosphate <=> Pyruvate + Glyceraldehyde3-phosphate  (cytosol)
   Genes: BJKHBEAE_00139

4. D-4-Hydroxy-2-oxoglutarate glyoxylate-lyase, EC 4.1.2.55, 4.1.2.14
   (2R)-2-hydroxy-4-oxopentanedioate <=> Pyruvate + Glyoxalate  (cytosol)
   Genes: BJKHBEAE_00139

5. 2-Dehydro-3-deoxy-D-gluconate:NAD+ 5-oxidoreductase, EC 1.1.1.125
   NAD + 2-keto-3-deoxygluconate <=> H+ + NADH + 2,5-Diketo-3-deoxy-D-gluconate  (cytosol)
   Genes: BJKHBEAE_00825 or BJKHBEAE_00893 or BJKHBEAE_02773

6. 5-Dehydro-4-deoxy-D-glucuronate ketol-isomerase, EC 5.3.1.17
   5-Dehydro-4-deoxy-D-glucuronate <=> 2,5-Diketo-3-deoxy-D-gluconate  (cytosol)
   Genes: BJKHBEAE_00894

7. 4-deoxy-L-threo-5-hexulose uronate isomerase, EC 5.3.1.17
   5-keto-4-deoxyuronate <=> 2,5-diketo-3-deoxygluconate  (cytosol)
   Genes: BJKHBEAE_00894

8. ATP:2-dehydro-3-deoxy-D-gluconate 6-phosphotransferase, EC 2.7.1.178, 2.7.1.45
   ATP + 2-keto-3-deoxygluconate => H+ + ADP + 2-Dehydro-3-deoxy-D-galactonate 6-phosphate  (cytosol)
   Genes: BJKHBEAE_03030

Subsystem: 4-deoxy-L-threo-hex-4-enopyranuronate degradation